Pathway: Fatty acid biosynthesis - Thermosynechococcus sp. CL-1
KEGG pathway thec00061
Organism: Thermosynechococcus sp. CL-1 (Prokaryotes > Bacteria > Cyanobacteriota > Thermosynechococcus)
The steps and any description are KEGG's general ones. This genome's genes are matched to them by orthology.
Only part of this genome's gene assignments is listed here.
Class: Metabolism > Lipid metabolism

## Fatty acid biosynthesis, elongation (module M00083, complete in this genome)
1) Acetyl-[acyl-carrier protein] + Malonyl-[acyl-carrier protein] => Acetoacetyl-[acp]. Acetyl-[acyl-carrier protein] + Malonyl-[acyl-carrier protein] <=> Acetoacetyl-[acp] + CO2 + Acyl-carrier protein (R04355, EC 2.3.1.179). Catalysed by 3-oxoacyl-[acyl-carrier-protein] synthase II: fabF (FFX45_06030).
2) Acetoacetyl-[acp] <=> (3R)-3-Hydroxybutanoyl-[acyl-carrier protein]. (3R)-3-Hydroxybutanoyl-[acyl-carrier protein] + NADP+ <=> Acetoacetyl-[acp] + NADPH + H+ (R04533, EC 1.1.1.100). Catalysed by 3-oxoacyl-[acyl-carrier protein] reductase: fabG (FFX45_07915).
3) (3R)-3-Hydroxybutanoyl-[acyl-carrier protein] <=> But-2-enoyl-[acyl-carrier protein]. (3R)-3-Hydroxybutanoyl-[acyl-carrier protein] <=> But-2-enoyl-[acyl-carrier protein] + H2O (R04428, EC 4.2.1.59). Catalysed by 3-hydroxyacyl-[acyl-carrier-protein] dehydratase: fabZ (FFX45_07465).
4) But-2-enoyl-[acyl-carrier protein] <=> Butyryl-[acp]. Butyryl-[acp] + NAD+ <=> But-2-enoyl-[acyl-carrier protein] + NADH + H+ (R04429, EC 1.3.1.9). Catalysed by enoyl-[acyl-carrier protein] reductase I: fabI (FFX45_06960). Alternatively: Butyryl-[acp] + NADP+ <=> But-2-enoyl-[acyl-carrier protein] + NADPH + H+ (R04430, EC 1.3.1.10). Catalysed by enoyl-[acyl-carrier protein] reductase I: fabI.
5) Butyryl-[acp] + Malonyl-[acyl-carrier protein] => 3-Oxohexanoyl-[acp]. Butyryl-[acp] + Malonyl-[acyl-carrier protein] <=> 3-Oxohexanoyl-[acp] + CO2 + Acyl-carrier protein (R04952, EC 2.3.1.179). Catalysed by 3-oxoacyl-[acyl-carrier-protein] synthase II: fabF.
6) 3-Oxohexanoyl-[acp] <=> (3R)-3-Hydroxyhexanoyl-[acyl-carrier protein]. (3R)-3-Hydroxyhexanoyl-[acyl-carrier protein] + NADP+ <=> 3-Oxohexanoyl-[acp] + NADPH + H+ (R04953, EC 1.1.1.100). Catalysed by 3-oxoacyl-[acyl-carrier protein] reductase: fabG.
7) (3R)-3-Hydroxyhexanoyl-[acyl-carrier protein] <=> trans-Hex-2-enoyl-[acp]. (3R)-3-Hydroxyhexanoyl-[acyl-carrier protein] <=> trans-Hex-2-enoyl-[acp] + H2O (R04954, EC 4.2.1.59). Catalysed by 3-hydroxyacyl-[acyl-carrier-protein] dehydratase: fabZ.
8) trans-Hex-2-enoyl-[acp] <=> Hexanoyl-[acp]. Hexanoyl-[acp] + NAD+ <=> trans-Hex-2-enoyl-[acp] + NADH + H+ (R04955, EC 1.3.1.9). Catalysed by enoyl-[acyl-carrier protein] reductase I: fabI. Alternatively: Hexanoyl-[acp] + NADP+ <=> trans-Hex-2-enoyl-[acp] + NADPH + H+ (R04956, EC 1.3.1.10). Catalysed by enoyl-[acyl-carrier protein] reductase I: fabI.
9) Hexanoyl-[acp] + Malonyl-[acyl-carrier protein] => 3-Oxooctanoyl-[acp]. Hexanoyl-[acp] + Malonyl-[acyl-carrier protein] <=> 3-Oxooctanoyl-[acp] + CO2 + Acyl-carrier protein (R04957, EC 2.3.1.179). Catalysed by 3-oxoacyl-[acyl-carrier-protein] synthase II: fabF.
10) 3-Oxooctanoyl-[acp] <=> (3R)-3-Hydroxyoctanoyl-[acyl-carrier protein]. (3R)-3-Hydroxyoctanoyl-[acyl-carrier protein] + NADP+ <=> 3-Oxooctanoyl-[acp] + NADPH + H+ (R04536, EC 1.1.1.100). Catalysed by 3-oxoacyl-[acyl-carrier protein] reductase: fabG.
11) (3R)-3-Hydroxyoctanoyl-[acyl-carrier protein] <=> trans-Oct-2-enoyl-[acp]. (3R)-3-Hydroxyoctanoyl-[acyl-carrier protein] <=> trans-Oct-2-enoyl-[acp] + H2O (R04537, EC 4.2.1.59). Catalysed by 3-hydroxyacyl-[acyl-carrier-protein] dehydratase: fabZ.
12) trans-Oct-2-enoyl-[acp] <=> Octanoyl-[acp]. Octanoyl-[acp] + NAD+ <=> trans-Oct-2-enoyl-[acp] + NADH + H+ (R04958, EC 1.3.1.9). Catalysed by enoyl-[acyl-carrier protein] reductase I: fabI. Alternatively: Octanoyl-[acp] + NADP+ <=> trans-Oct-2-enoyl-[acp] + NADPH + H+ (R04959, EC 1.3.1.10). Catalysed by enoyl-[acyl-carrier protein] reductase I: fabI.
13) Octanoyl-[acp] + Malonyl-[acyl-carrier protein] => 3-Oxodecanoyl-[acp]. Octanoyl-[acp] + Malonyl-[acyl-carrier protein] <=> 3-Oxodecanoyl-[acp] + CO2 + Acyl-carrier protein (R04960, EC 2.3.1.179). Catalysed by 3-oxoacyl-[acyl-carrier-protein] synthase II: fabF.
14) 3-Oxodecanoyl-[acp] <=> (3R)-3-Hydroxydecanoyl-[acyl-carrier protein]. (3R)-3-Hydroxydecanoyl-[acyl-carrier protein] + NADP+ <=> 3-Oxodecanoyl-[acp] + NADPH (R04534, EC 1.1.1.100). Catalysed by 3-oxoacyl-[acyl-carrier protein] reductase: fabG.
15) (3R)-3-Hydroxydecanoyl-[acyl-carrier protein] <=> trans-Dec-2-enoyl-[acp]. (3R)-3-Hydroxydecanoyl-[acyl-carrier protein] <=> trans-Dec-2-enoyl-[acp] + H2O (R04535, EC 4.2.1.59). Catalysed by 3-hydroxyacyl-[acyl-carrier-protein] dehydratase: fabZ.
16) trans-Dec-2-enoyl-[acp] <=> Decanoyl-[acp]. Decanoyl-[acp] + NAD+ <=> trans-Dec-2-enoyl-[acp] + NADH + H+ (R04961, EC 1.3.1.9). Catalysed by enoyl-[acyl-carrier protein] reductase I: fabI. Alternatively: Decanoyl-[acp] + NADP+ <=> trans-Dec-2-enoyl-[acp] + NADPH + H+ (R04962, EC 1.3.1.10). Catalysed by enoyl-[acyl-carrier protein] reductase I: fabI.
17) Decanoyl-[acp] + Malonyl-[acyl-carrier protein] => 3-Oxododecanoyl-[acp]. Decanoyl-[acp] + Malonyl-[acyl-carrier protein] <=> 3-Oxododecanoyl-[acp] + CO2 + Acyl-carrier protein (R04963, EC 2.3.1.179). Catalysed by 3-oxoacyl-[acyl-carrier-protein] synthase II: fabF.
18) 3-Oxododecanoyl-[acp] <=> (3R)-3-Hydroxydodecanoyl-[acyl-carrier protein]. (3R)-3-Hydroxydodecanoyl-[acyl-carrier protein] + NADP+ <=> 3-Oxododecanoyl-[acp] + NADPH + H+ (R04964, EC 1.1.1.100). Catalysed by 3-oxoacyl-[acyl-carrier protein] reductase: fabG.
19) (3R)-3-Hydroxydodecanoyl-[acyl-carrier protein] <=> trans-Dodec-2-enoyl-[acp]. (3R)-3-Hydroxydodecanoyl-[acyl-carrier protein] <=> trans-Dodec-2-enoyl-[acp] + H2O (R04965, EC 4.2.1.59). Catalysed by 3-hydroxyacyl-[acyl-carrier-protein] dehydratase: fabZ.
20) trans-Dodec-2-enoyl-[acp] <=> Dodecanoyl-[acyl-carrier protein]. Dodecanoyl-[acyl-carrier protein] + NAD+ <=> trans-Dodec-2-enoyl-[acp] + NADH + H+ (R04724, EC 1.3.1.9). Catalysed by enoyl-[acyl-carrier protein] reductase I: fabI. Alternatively: Dodecanoyl-[acyl-carrier protein] + NADP+ <=> trans-Dodec-2-enoyl-[acp] + NADPH + H+ (R04725, EC 1.3.1.10). Catalysed by enoyl-[acyl-carrier protein] reductase I: fabI.
21) Dodecanoyl-[acyl-carrier protein] + Malonyl-[acyl-carrier protein] => 3-Oxotetradecanoyl-[acp]. Dodecanoyl-[acyl-carrier protein] + Malonyl-[acyl-carrier protein] <=> 3-Oxotetradecanoyl-[acp] + CO2 + Acyl-carrier protein (R04726, EC 2.3.1.179). Catalysed by 3-oxoacyl-[acyl-carrier-protein] synthase II: fabF.
22) 3-Oxotetradecanoyl-[acp] <=> (3R)-3-Hydroxytetradecanoyl-[acyl-carrier protein]. (3R)-3-Hydroxytetradecanoyl-[acyl-carrier protein] + NADP+ <=> 3-Oxotetradecanoyl-[acp] + NADPH + H+ (R04566, EC 1.1.1.100). Catalysed by 3-oxoacyl-[acyl-carrier protein] reductase: fabG.
23) (3R)-3-Hydroxytetradecanoyl-[acyl-carrier protein] <=> trans-Tetradec-2-enoyl-[acp]. (3R)-3-Hydroxytetradecanoyl-[acyl-carrier protein] <=> trans-Tetradec-2-enoyl-[acp] + H2O (R04568, EC 4.2.1.59). Catalysed by 3-hydroxyacyl-[acyl-carrier-protein] dehydratase: fabZ.
24) trans-Tetradec-2-enoyl-[acp] <=> Tetradecanoyl-[acp]. Tetradecanoyl-[acp] + NAD+ <=> trans-Tetradec-2-enoyl-[acp] + NADH + H+ (R04966, EC 1.3.1.9). Catalysed by enoyl-[acyl-carrier protein] reductase I: fabI. Alternatively: Tetradecanoyl-[acp] + NADP+ <=> trans-Tetradec-2-enoyl-[acp] + NADPH + H+ (R04967, EC 1.3.1.10). Catalysed by enoyl-[acyl-carrier protein] reductase I: fabI.
25) Tetradecanoyl-[acp] + Malonyl-[acyl-carrier protein] => 3-Oxohexadecanoyl-[acp]. Tetradecanoyl-[acp] + Malonyl-[acyl-carrier protein] <=> 3-Oxohexadecanoyl-[acp] + CO2 + Acyl-carrier protein (R04968, EC 2.3.1.179). Catalysed by 3-oxoacyl-[acyl-carrier-protein] synthase II: fabF.
26) 3-Oxohexadecanoyl-[acp] <=> (3R)-3-Hydroxypalmitoyl-[acyl-carrier protein]. (3R)-3-Hydroxypalmitoyl-[acyl-carrier protein] + NADP+ <=> 3-Oxohexadecanoyl-[acp] + NADPH + H+ (R04543, EC 1.1.1.100). Catalysed by 3-oxoacyl-[acyl-carrier protein] reductase: fabG.
27) (3R)-3-Hydroxypalmitoyl-[acyl-carrier protein] <=> trans-Hexadec-2-enoyl-[acp]. (3R)-3-Hydroxypalmitoyl-[acyl-carrier protein] <=> trans-Hexadec-2-enoyl-[acp] + H2O (R04544, EC 4.2.1.59). Catalysed by 3-hydroxyacyl-[acyl-carrier-protein] dehydratase: fabZ.
28) trans-Hexadec-2-enoyl-[acp] <=> Hexadecanoyl-[acp]. Hexadecanoyl-[acp] + NAD+ <=> trans-Hexadec-2-enoyl-[acp] + NADH + H+ (R04969, EC 1.3.1.9). Catalysed by enoyl-[acyl-carrier protein] reductase I: fabI. Alternatively: Hexadecanoyl-[acp] + NADP+ <=> trans-Hexadec-2-enoyl-[acp] + NADPH + H+ (R04970, EC 1.3.1.10). Catalysed by enoyl-[acyl-carrier protein] reductase I: fabI.

## Further reactions
- Acetyl-CoA <=> Malonyl-CoA. ATP + Acetyl-CoA + HCO3- <=> ADP + Orthophosphate + Malonyl-CoA (R00742, EC 6.4.1.2). Catalysed by acetyl-CoA carboxylase, biotin carboxylase subunit: accC (FFX45_07560); acetyl-CoA carboxylase biotin carboxyl carrier protein: accB (FFX45_09680).
- Malonyl-CoA => Malonyl-[acyl-carrier protein]. Malonyl-CoA + Acyl-carrier protein <=> CoA + Malonyl-[acyl-carrier protein] (R01626, EC 2.3.1.39). Catalysed by [acyl-carrier-protein] S-malonyltransferase: fabD (FFX45_06245).
- Hexadecanoic acid => Palmitoyl-CoA. ATP + Hexadecanoic acid + CoA <=> AMP + Palmitoyl-CoA + Diphosphate (R01280, EC 6.2.1.3). Catalysed by long-chain-fatty-acid---CoA ligase: FFX45_09710.
- Acyl-[acyl-carrier protein] + Malonyl-[acyl-carrier protein] => 3-Oxoacyl-[acyl-carrier protein]. Acyl-[acyl-carrier protein] + Malonyl-[acyl-carrier protein] <=> 3-Oxoacyl-[acyl-carrier protein] + CO2 + Acyl-carrier protein (R02768, EC 2.3.1.179). Catalysed by 3-oxoacyl-[acyl-carrier-protein] synthase II: fabF.
- 3-Oxoacyl-[acyl-carrier protein] <=> (3R)-3-Hydroxyacyl-[acyl-carrier protein]. (3R)-3-Hydroxyacyl-[acyl-carrier protein] + NADP+ <=> 3-Oxoacyl-[acyl-carrier protein] + NADPH + H+ (R02767, EC 1.1.1.100). Catalysed by 3-oxoacyl-[acyl-carrier protein] reductase: fabG.
- (3R)-3-Hydroxyacyl-[acyl-carrier protein] <=> trans-2,3-Dehydroacyl-[acyl-carrier protein]. (3R)-3-Hydroxyacyl-[acyl-carrier protein] <=> trans-2,3-Dehydroacyl-[acyl-carrier protein] + H2O (R10208, EC 4.2.1.59). Catalysed by 3-hydroxyacyl-[acyl-carrier-protein] dehydratase: fabZ.
- trans-2,3-Dehydroacyl-[acyl-carrier protein] <=> Acyl-[acyl-carrier protein]. Acyl-[acyl-carrier protein] + NAD+ <=> trans-2,3-Dehydroacyl-[acyl-carrier protein] + NADH + H+ (R01403, EC 1.3.1.9). Catalysed by enoyl-[acyl-carrier protein] reductase I: fabI.
- trans-2,3-Dehydroacyl-[acyl-carrier protein] <=> Acyl-[acyl-carrier protein]. Acyl-[acyl-carrier protein] + NADP+ <=> trans-2,3-Dehydroacyl-[acyl-carrier protein] + NADPH + H+ (R01404, EC 1.3.1.10). Catalysed by enoyl-[acyl-carrier protein] reductase I: fabI.
- Hexadecanoyl-[acp] + Malonyl-[acyl-carrier protein] => 3-Oxostearoyl-[acp]. Hexadecanoyl-[acp] + Malonyl-[acyl-carrier protein] <=> 3-Oxostearoyl-[acp] + Acyl-carrier protein + CO2 (R07762, EC 2.3.1.179). Catalysed by 3-oxoacyl-[acyl-carrier-protein] synthase II: fabF.
- 3-Oxostearoyl-[acp] <=> (3R)-3-Hydroxyoctadecanoyl-[acyl-carrier protein]. 3-Oxostearoyl-[acp] + NADPH + H+ <=> (3R)-3-Hydroxyoctadecanoyl-[acyl-carrier protein] + NADP+ (R07763, EC 1.1.1.100). Catalysed by 3-oxoacyl-[acyl-carrier protein] reductase: fabG.
- (3R)-3-Hydroxyoctadecanoyl-[acyl-carrier protein] <=> (2E)-Octadecenoyl-[acp]. (3R)-3-Hydroxyoctadecanoyl-[acyl-carrier protein] <=> (2E)-Octadecenoyl-[acp] + H2O (R07764, EC 2.3.1.-, 4.2.1.-). Catalysed by 3-hydroxyacyl-[acyl-carrier-protein] dehydratase: fabZ.
- (2E)-Octadecenoyl-[acp] <=> Octadecanoyl-[acyl-carrier protein]. (2E)-Octadecenoyl-[acp] + NADH + H+ <=> Octadecanoyl-[acyl-carrier protein] + NAD+ (R07765, EC 1.3.1.9). Catalysed by enoyl-[acyl-carrier protein] reductase I: fabI.
- Long-chain fatty acid => Long-chain acyl-CoA. ATP + Long-chain fatty acid + CoA <=> AMP + Diphosphate + Long-chain acyl-CoA (R00390, EC 6.2.1.3). Catalysed by long-chain-fatty-acid---CoA ligase: FFX45_09710.

## Modules complete in this genome
- beta-Oxidation, acyl-CoA synthesis (M00086)
- Fatty acid biosynthesis, elongation (M00083)
